A KEGG organism pathway
Organism: Chlamydia muridarum Nigg3 clone G28.38.1 (Prokaryotes > Bacteria > Chlamydiota > Chlamydia)
Projected from a reference pathway through KEGG orthologs, so not all of it need apply to this organism.

Genes
NC81_02695: DNA polymerase III subunit epsilon [K02342; EC 2.7.7.7]
NC81_04175: DNA polymerase III subunit epsilon [K02342; EC 2.7.7.7]
NC81_04225: DNA polymerase III subunit alpha [K02337; EC 2.7.7.7]
NC81_02295: DNA polymerase III subunit delta' [K02343; EC 2.7.7.7]
NC81_03095: DNA polymerase III subunits gamma and tau [K02343; EC 2.7.7.7]
NC81_01590: DNA polymerase III subunit delta [K02340; EC 2.7.7.7]
NC81_01745: DNA polymerase III subunit beta [K02338; EC 2.7.7.7]
NC81_03975: DNA helicase [K02314; EC 5.6.2.3]
NC81_00900: DNA primase [K02316; EC 2.7.7.101]
NC81_01575: single-stranded DNA-binding protein [K03111]
NC81_01500: ribonuclease HII [K03470; EC 3.1.26.4]
NC81_01395: ribonuclease HIII [K03471; EC 3.1.26.4]
NC81_02105: NAD-dependent DNA ligase LigA [K01972; EC 6.5.1.2]

This pathway is DNA replication - Chlamydia muridarum Nigg3 clone G28.38.1.
KEGG pathway cmg03030
Class: Genetic Information Processing > Replication and repair

A complex network of interacting proteins and enzymes is required for DNA replication. Generally, DNA replication follows a multistep enzymatic pathway. At the DNA replication fork, a DNA helicase (DnaB or MCM complex) precedes the DNA synthetic machinery and unwinds the duplex parental DNA in cooperation with the SSB or RPA. On the leading strand, replication occurs continuously in a 5 to 3 direction, whereas on the lagging strand, DNA replication occurs discontinuously by synthesis and joining of short Okazaki fragments. In prokaryotes, the leading strand replication apparatus consists of a DNA polymerase (pol III core), a sliding clamp (beta), and a clamp loader (gamma delta complex). The DNA primase (DnaG) is needed to form RNA primers. Normally, during replication of the lagging-strand DNA template, an RNA primer is removed either by an RNase H or by the 5 to 3 exonuclease activity of DNA pol I, and the DNA ligase joins the Okazaki fragments. In eukaryotes, three DNA polymerases (alpha, delta, and epsilon) have been identified. DNA primase forms a permanent complex with DNA polymerase alpha. PCNA and RFC function as a clamp and a clamp loader. FEN 1 and RNase H1 remove the RNA from the Okazaki fragments and DNA ligase I joins the DNA.
